Pyruvate metabolism in Homo sapiens
Subsystem of reconA (resendislab/Modeling_Heterogeneity_Cancer_Metabolism_MICOM), a genome-scale metabolic model of Homo sapiens. It holds 11 reactions and 13 genes.

1. acetyl-CoA hydrolase (ACOAHi), EC 3.1.2.1
   H2O + acetyl-CoA(4-) → H+ + coenzyme A(4-) + acetate  (cytoplasm)
   Genes: ACOT12
   Evidence: PMID 16951743, 16951744, 6109001
   Note: NCD. measured in rat brain; 78.7 % identical enzyme cloned from human liver cDNA

2. D-Lactaldehyde:NAD+ oxidoreductase (glutathione-formylating) (LALDO), EC 1.1.1.1
   NAD(1-) + (R)-lactaldehyde + glutathionate(1-) ⇌ H+ + NADH(2-) + (R)-S-lactoylglutathionate(1-)  (cytoplasm)
   Genes: ADH5
   Note: EC 1.2.1.1 NCD

3. methylglyoxal synthase (MGSA), EC 4.2.3.3
   glycerone phosphate(2-) → phosphate + methylglyoxal  (cytoplasm)
   Evidence: PMID 1537826, 16037240, 8853285
   Note: Previously EC 4.2.99.11 this rxn represents the enzymatic conversion or non-enzymatic fragmentation of dhap to mthgxl - NCD

4. aldose reductase (methylglyoxal) (ALR2), EC 1.1.1.21
   H+ + NADPH(4-) + methylglyoxal → NADP(3-) + hydroxyacetone  (cytoplasm)
   Genes: AKR1A1 or AKR1B1 or AKR7A2
   Evidence: PMID 12071861, 1537826, 9823300

5. aldose reductase (acetol) (ALR3), EC 1.1.1.21
   H+ + NADPH(4-) + hydroxyacetone → NADP(3-) + (S)-propane-1,2-diol  (cytoplasm)
   Genes: AKR1A1 or AKR1B1 or AKR7A2
   Evidence: PMID 12071861, 1537826, 9823300

6. alcohol dehydrogenase (L-1,2-propanediol) (ALCD21_L), EC 1.1.1.1
   NAD(1-) + (S)-propane-1,2-diol → H+ + NADH(2-) + (S)-lactaldehyde  (cytoplasm)
   Genes: ADHFE1 or (ADH1A and ADH1B) or (ADH1A and ADH1C) or ADH1A or (ADH1B and ADH1C) or ADH1B or ADH1C or ADH4 or ADH5 or ADH6 or ADH7 or PTGR3
   Evidence: PMID 15987839, 2296157

7. alcohol dehydrogenase (L-lactaldehyde) (ALCD22_L), EC 1.2.1.49
   NAD(1-) + (S)-lactaldehyde → H+ + NADH(2-) + methylglyoxal  (cytoplasm)
   Genes: ADHFE1 or (ADH1A and ADH1B) or (ADH1A and ADH1C) or ADH1A or (ADH1B and ADH1C) or ADH1B or ADH1C or ADH4 or ADH5 or ADH6 or ADH7 or PTGR3
   Evidence: PMID 15987839, 2296157

8. 2-Oxopropanal:NADP+ oxidoreductase Pyruvate metabolism EC:1.2.1.49 (r0055)
   H2O + NADP(3-) + methylglyoxal ⇌ 2 H+ + pyruvate + NADPH(4-)  (cytoplasm)
   Evidence: PMID 20958, 4383524, 4391087, 6014, 7107625, 7107626, 7144586, 7763257, 7993370
   Note: IT added 2 protons (are there really 2 protons produced?)

9. methyglyoxylate synthase 2 (from g3p) (MGSA2), EC 4.2.3.3
   glyceraldehyde 3-phosphate(2-) → phosphate + methylglyoxal  (cytoplasm)
   Evidence: PMID 1537826, 16037240, 8853285
   Note: this rxn also represents the enzymatic conversion or non-enzymatic fragmentation of g3p to mthgxl - NCD

10. Acetyl-CoA hydrolase Pyruvate metabolism EC:3.1.2.1 (r0062)
   H2O + acetyl-CoA(4-) → H+ + coenzyme A(4-) + acetate  (mitochondrion)
   Evidence: PMID 11322891, 12545200, 16951743, 34392, 6151837, 7696329

11. Transport reaction (r0818)
   dUMP(2-) [mitochondrion] → dUMP(2-) [cytoplasm]
   Evidence: PMID 12657464, 14519855, 16194150

Genes: ACOT12, ADHFE1, ADH1A, ADH1B, ADH1C, ADH4, ADH5, ADH6, ADH7, PTGR3, AKR1A1, AKR1B1, AKR7A2